Fructose and mannose metabolism in Bacteroides sp.
Subsystem of Bacteroides sp. 1_1_6 (cgj-tang/MAMBO_MCMC_run), a genome-scale metabolic model of Bacteroides sp.. It holds 3 reactions and 8 genes.
The model file names no subsystems; reactions are grouped by the subsystem or pathway that their identifiers have in BiGG, VMH, KEGG or MetaCyc, so a group may be only a fragment of its pathway.

- D-Fructose 1-phosphate ⇌ Dihydroxyacetone phosphate + D-Glyceraldehyde in the cytosol. D-Fructose 1-phosphate D-glyceraldehyde-3-phosphate-lyase (EC 4.1.2.13), encoded by 0000000.0.peg.4148.
- GDP-4-dehydro-6-deoxy-alpha-D-mannose(2-) + H+ + NADPH → GDP-L-fucose(2-) + NADP+ in the cytosol. GDP-L-fucose synthase (EC 1.1.1.271), encoded by 0000000.0.peg.183 or 0000000.0.peg.51.
- H2O + mannotriose (beta-1,4) ⇌ D-Galactose + Melibiose in the cytosol. Alpha-galactosidase (EC 3.2.1.22), encoded by 0000000.0.peg.1240 or 0000000.0.peg.1444 or 0000000.0.peg.1610 or (0000000.0.peg.1935 and 0000000.0.peg.1937).

Genes: 0000000.0.peg.4148, 0000000.0.peg.183, 0000000.0.peg.51, 0000000.0.peg.1240, 0000000.0.peg.1444, 0000000.0.peg.1610, 0000000.0.peg.1935, 0000000.0.peg.1937